28091.9 (emmamglass/PATHGENN): Peptidoglycan biosynthesis
Organism: Neisseria weaveri
6 reactions and 11 genes.
The model file names no subsystems; reactions are grouped by the subsystem or pathway that their identifiers have in BiGG, VMH, KEGG or MetaCyc, so a group may be only a fragment of its pathway.
Identifiers like ocd:FHY55_14775 are KEGG genes, often of other species, which seem to stand in for this genome's matching genes.

1. Undecaprenyl-diphosphate phosphohydrolase (rxn03901_c), EC 3.6.1.27
   Bactoprenyl diphosphate + H2O -> Phosphate + 2 H+ + Undecaprenylphosphate  (cytosol)
   Genes: ocd:FHY55_14775 or psed:DM292_00360 or nwe:SAMEA3174300_0173 or tmai:FVE67_06405

2. Udpmurac(Oyl-L-Ala-D-Gamma-Glu-L-Lys-D-Ala-D-Ala):Undecaprenyl-Phosphate Phospho-N-Acetylmuramoyl-Pentapeptide-Transferase (rxn03903_c), EC 2.7.8.13
   UDPMurAc(oyl-L-Ala-D-gamma-Glu-L-Lys-D-Ala-D-Ala) + Undecaprenylphosphate <-> MurAc(oyl-L-Ala-D-gamma-Glu-L-Lys-D-Ala-D-Ala)-diphospho- undecaprenol + UMP  (cytosol)
   Genes: nwe:SAMEA3174300_1590

3. Udp-N-Acetylmuramoyl-L-Alanyl-Gamma-D-Glutamyl-Meso-2,6-Diaminopimeloyl-D-Alanyl-D-Alanine:Undecaprenyl-Phosphate Phospho-N-Acetylmuramoyl-Pentapeptide-Transferase (rxn03904_c), EC 2.7.8.13
   Undecaprenylphosphate + UDP-N-acetylmuramoyl-L-alanyl-D-glutamyl-6-carboxy-L-lysyl-D-alanyl- D-alanine <-> UMP + Undecaprenyl-diphospho-N-acetylmuramoyl-L-alanyl-D-glutamyl-meso-2-6-diaminopimeloyl-D-alanyl-D-alanine  (cytosol)
   Genes: nwe:SAMEA3174300_1590

4. Udp-N-Acetyl-D-Glucosamine:Undecaprenyl-Diphospho-N-Acetylmuramoyl-L-Alanyl-Gamma-D-Glutamyl-Meso-2,6-Diaminopimeloyl-D-Alanyl-D-Alanine 4-Beta-N-Acetylglucosaminlytransferase (rxn03408_c), EC 2.4.1.227
   Undecaprenyl-diphospho-N-acetylmuramoyl-L-alanyl-D-glutamyl-meso-2-6-diaminopimeloyl-D-alanyl-D-alanine + UDP-N-acetylglucosamine <-> Undecaprenyl-diphospho-N-acetylmuramoyl--N-acetylglucosamine-L-ala-D-glu-meso-2-6-diaminopimeloyl-D-ala-D-ala + UDP  (cytosol)
   Genes: nwe:SAMEA3174300_1586 or lxy:O159_16300

5. Udp-N-Acetyl-D-Glucosamine:N-Acetyl-Alpha-D-Muramyl(Oyl-L-Ala-Gamma-D-Glu-L-Lys-D-Ala-D-Ala)-Diphosphoundecaprenol 4-Beta-N-Acetylglucosaminlytransferase (rxn03933_c), EC 2.4.1.227
   MurAc(oyl-L-Ala-D-gamma-Glu-L-Lys-D-Ala-D-Ala)-diphospho- undecaprenol + UDP-N-acetylglucosamine <-> Undecaprenyl-diphospho-N-acetylmuramoyl-(N-acetylglucosamine)-L-alanyl-gamma-D-glutamyl-L-lysyl-D-alanyl-D-alanine + UDP  (cytosol)
   Genes: nwe:SAMEA3174300_1586 or lxy:O159_16300

6. Udp-N-Acetylmuramoyl-L-Alanyl-D-Glutamyl-L-Lysine:Alanyl-D-Alanine Ligase (Adp-Forming) (rxn03140_c), EC 6.3.2.10
   UDP-N-acetylmuramoyl-L-alanyl-D-glutamyl-L-lysine + ATP + Ala-Ala <-> UDP-N-acetylmuramoyl-L-alanyl-D-glutamyl-L-lysyl-D-alanyl-D-alanine + ADP + Phosphate + H+  (cytosol)
   Genes: halk:CUU95_12670 or net:Neut_0907 or nwe:SAMEA3174300_1592 or hmo:HM1_1592